Terpenoid backbone biosynthesis in Clostridium hathewayi DSM 13479
Subsystem of AGORA 1.03 Clostridium hathewayi DSM 13479, a genome-scale metabolic model of Clostridium hathewayi DSM 13479. It holds 11 reactions and 8 genes.

- Glyceraldehyde 3-phosphate + H+ + pyruvate -> CO2 + 1-deoxy-D-xylulose 5-phosphate in the cytosol. 1-deoxy-D-xylulose 5-phosphate synthase (EC 2.2.1.7), encoded by g.26553.CDS.1730 or g.26553.CDS.1706.
- 1-deoxy-D-xylulose 5-phosphate + H+ + NADPH <-> 2-C-methyl-D-erythritol 4-phosphate + NADP+ in the cytosol. 1-deoxy-D-xylulose reductoisomerase, reversible, encoded by g.26553.CDS.3332.
- 2-C-methyl-D-erythritol 4-phosphate + CTP + H+ -> 4-(cytidine 5-diphospho)-2-C-methyl-D-erythritol + Diphosphate in the cytosol. 2-C-methyl-D-erythritol 4-phosphate cytidylyltransferase (EC 2.7.7.60), no gene assigned.
- 4-(cytidine 5-diphospho)-2-C-methyl-D-erythritol + ATP -> 2-phospho-4-(cytidine 5-diphospho)-2-C-methyl-D-erythritol + ADP + H+ in the cytosol. 4-(cytidine 5-diphospho)-2-C-methyl-D-erythritol kinase (EC 2.7.1.148), encoded by g.26553.CDS.1155.
- 2-phospho-4-(cytidine 5-diphospho)-2-C-methyl-D-erythritol -> 2-C-methyl-D-erythritol 2,4-cyclodiphosphate + CMP in the cytosol. 2-C-methyl-D-erythritol 2,4-cyclodiphosphate synthase (EC 4.6.1.12), encoded by g.26553.CDS.6151.
- 2-C-methyl-D-erythritol 2,4-cyclodiphosphate + NADH -> 1-hydroxy-2-methyl-2-(E)-butenyl 4-diphosphate + H2O + NAD+ in the cytosol. 2C-methyl-D-erythritol 2,4 cyclodiphosphate dehydratase, no gene assigned.
- 1-hydroxy-2-methyl-2-(E)-butenyl 4-diphosphate + H+ + NADH -> Dimethylallyl diphosphate + H2O + NAD+ in the cytosol. 1-hydroxy-2-methyl-2-(E)-butenyl 4-diphosphate reductase (dmpp) (EC 1.17.1.2), encoded by g.26553.CDS.4029 or g.26553.CDS.5052 or g.26553.CDS.4192.
- 1-hydroxy-2-methyl-2-(E)-butenyl 4-diphosphate + H+ + NADPH <-> Dimethylallyl diphosphate + H2O + NADP+ in the cytosol. 4-hydroxy-3-methylbut-2-enyl diphosphate reductase (NADP), reversible, encoded by g.26553.CDS.4192 or g.26553.CDS.4029 or g.26553.CDS.5052.
- 1-hydroxy-2-methyl-2-(E)-butenyl 4-diphosphate + H+ + NADH -> H2O + Isopentenyl diphosphate + NAD+ in the cytosol. 1-hydroxy-2-methyl-2-(E)-butenyl 4-diphosphate reductase (ipdp) (EC 1.17.1.2), encoded by g.26553.CDS.4029 or g.26553.CDS.5052 or g.26553.CDS.4192.
- all-trans-Heptaprenyl diphosphate + Isopentenyl diphosphate -> all-trans-Octaprenyl diphosphate + Diphosphate in the cytosol. all-trans-Heptaprenyltransferase, encoded by unknown gene.
- 1-hydroxy-2-methyl-2-(E)-butenyl 4-diphosphate + H+ + NADPH -> H2O + Isopentenyl diphosphate + NADP+ in the cytosol. isopentenyl-diphosphateNAD(P)+ oxidoreductase, encoded by g.26553.CDS.4192 or g.26553.CDS.4029 or g.26553.CDS.5052.

Genes: g.26553.CDS.1155, g.26553.CDS.4029, g.26553.CDS.5052, g.26553.CDS.4192, g.26553.CDS.3332, g.26553.CDS.1730, g.26553.CDS.1706, g.26553.CDS.6151